AGORA 1.03 Enterococcus faecalis OG1RF, ATCC 47077: Pyrimidine synthesis
Organism: Enterococcus faecalis OG1RF, ATCC 47077
25 reactions and 20 genes.

1. Carbamoyl-Phosphate Synthase (Glutamine-Hydrolysing), EC 6.3.5.5
   2 ATP + L-glutamine + Water + Bicarbonate → 2 ADP + Carbamoyl phosphate + L-glutamate(1-) + 2 proton + hydrogenphosphate  (cytosol)
   Genes: 474186.10.peg.1402 and 474186.10.peg.1403

2. aspartate carbamoyltransferase, EC 2.1.3.2
   L-aspartate(1-) + Carbamoyl phosphate → N-Carbamoyl-L-aspartate + proton + hydrogenphosphate  (cytosol)
   Genes: 474186.10.peg.1405

3. Dihydroorotase, EC 3.5.2.3
   (S)-dihydroorotate + Water ⇌ N-Carbamoyl-L-aspartate + proton  (cytosol)
   Genes: 474186.10.peg.1404

4. CTP Synthase (Glutamine), EC 6.3.4.2
   ATP + L-glutamine + Water + UTP → ADP + CTP + L-glutamate(1-) + 2 proton + hydrogenphosphate  (cytosol)
   Genes: 474186.10.peg.907

5. dihydoorotic acid dehydrogenase (quinone8)
   (S)-dihydroorotate + Ubiquinone-8 → Orotate + Ubiquinol-8  (cytosol)
   Genes: (474186.10.peg.1912 or 474186.10.peg.1401) and (474186.10.peg.1400 or 474186.10.peg.224)

6. Orotidine-5-phosphate pyrophosphate phosphoribosyltransferase
   Orotate + 5-Phospho-alpha-D-ribose 1-diphosphate → Orotidine 5-phosphate + Diphosphate  (cytosol)
   Genes: 474186.10.peg.1398

7. Orotidine-5-Phosphate Decarboxylase, EC 4.1.1.23
   proton + Orotidine 5-phosphate → carbon dioxide + UMP  (cytosol)
   Genes: 474186.10.peg.1399

8. dihydroorotic acid (menaquinone-8)
   (S)-dihydroorotate + Menaquinone 8 → Menaquinol 8 + Orotate  (cytosol)
   Genes: (474186.10.peg.1400 and 474186.10.peg.1401) or 474186.5.peg.1890 or 474186.10.peg.224

9. Fumarate dependent DHORD, EC 1.3.98.1
   (S)-dihydroorotate + Fumarate → Orotate + Succinate  (cytosol)

10. (S)-Dihydroorotateoxygen oxidoreductase, EC 1.3.99.11
   (S)-dihydroorotate + O2 → Hydrogen peroxide + Orotate  (cytosol)
   Genes: (474186.10.peg.1912 or 474186.10.peg.1401) and (474186.10.peg.1400 or 474186.10.peg.224)

11. Uridine Kinase (ATP:Uridine), EC 2.7.1.213, 2.7.1.48
   ATP + Uridine → ADP + proton + UMP  (cytosol)
   Genes: 474186.10.peg.546

12. cytidine kinase (dCTP:Cytidine)
   Cytidine + dCTP → CMP + dCDP + proton  (cytosol)
   Genes: 474186.10.peg.546

13. cytidine kinase (dUTP:Cytidine)
   Cytidine + dUTP → CMP + dUDP + proton  (cytosol)
   Genes: 474186.10.peg.546

14. cytidine kinase (dATP:Cytidine)
   Cytidine + dATP → CMP + dADP + proton  (cytosol)
   Genes: 474186.10.peg.546

15. cytidine kinase (dGTP:Cytidine)
   Cytidine + dGTP → CMP + dGDP + proton  (cytosol)
   Genes: 474186.10.peg.546

16. cytidine kinase (dTTP:Cytidine)
   Cytidine + dTTP → CMP + dTDP + proton  (cytosol)
   Genes: 474186.10.peg.546

17. uridine kinase (GTP:Uridine), EC 2.7.1.48
   GTP + Uridine → GDP + proton + UMP  (cytosol)
   Genes: 474186.10.peg.546

18. Urik3, EC 2.7.1.48
   ITP(3-) + Uridine → proton + IDP(3-) + UMP  (cytosol)
   Genes: 474186.10.peg.546

19. uridine kinase (UTP:Uridine)
   Uridine + UTP → proton + UDP + UMP  (cytosol)
   Genes: 474186.10.peg.546

20. uridine kinase (dCTP:Uridine)
   dCTP + Uridine → dCDP + proton + UMP  (cytosol)
   Genes: 474186.10.peg.546

21. uridine kinase (dUTP:Uridine)
   dUTP + Uridine → dUDP + proton + UMP  (cytosol)
   Genes: 474186.10.peg.546

22. uridine kinase (dATP:Uridine)
   dATP + Uridine → dADP + proton + UMP  (cytosol)
   Genes: 474186.10.peg.546

23. uridine kinase (dGTP:Uridine)
   dGTP + Uridine → dGDP + proton + UMP  (cytosol)
   Genes: 474186.10.peg.546

24. uridine kinase (dTTP:Uridine)
   dTTP + Uridine → dTDP + proton + UMP  (cytosol)
   Genes: 474186.10.peg.546

25. yUMP synthetase
   alpha-D-Ribose 5-phosphate + uracil ⇌ Water + Pseudouridine 5-phosphate  (cytosol)
   Genes: ((474186.10.peg.182 or 474186.10.peg.2269) and 474186.10.peg.1043) or ((474186.10.peg.543 or 474186.10.peg.396) and 474186.10.peg.1408 and 474186.10.peg.1235)